# Mannose Metabolism (SMP0401469)

Organism: Escherichia coli (strain UTI89 / UPEC)
Category: Metabolite Pathway / Metabolic
Propagated by homology from SMP0000842

## Description
Escherichia coli can utilize D-mannose for its sole carbon and energy source. Alpha-D-mannose is introduced into the cytoplasm through a mannose PTS permease. A phosphotransferase system (PTS) takes up mannose producing D-mannose-6-phosphate which is then converted to D-fructose-6-phosphate via an isomerase. D-fructose-6-phosphate is an intermediate of glycolysis and can enter the pathways of metabolism. The first two enzymes in the pathway catalyze isomerizations that interconvert phosphorylated aldohexoses (β-D-glucose-6-phosphate, D-mannose-6-phosphate) and phosphorylated ketohexoses (D-fructose-6-phosphate). The reaction catalyzed by mannose-6-phosphate isomerase that produces D-mannose-6-phosphate is the first committed step in the biosynthesis of the activated mannose donor GDP-α-D-mannose. D-mannose-6-phosphate is then converted to GDP-D-mannose by the interaction of phosphomannomutase and mannose-1-phosphate guanylyltransferase. GDP-D-mannose produces GDP-L-fucose beginning with the dehydration to GDP-4-dehydro-6-deoxy-D-mannose. GDP-fucose is synthesized by a two step epimerase and reductase of GDP-4-dehydro-6-deoxy-D-mannose. L-fucose then enters the colanic acid building blocks biosynthesis pathway.